iDR741 (mbglab/DR_3C_analysis): Thiamine metabolism
Organism: an organism or community that the file does not name
7 reactions and 5 genes.
The model file names no subsystems; reactions are grouped by the subsystem or pathway that their identifiers have in BiGG, VMH, KEGG or MetaCyc, so a group may be only a fragment of its pathway.

reaction | equation | compartment | EC | gene rule | PMID
rxn02484_c0: ATP:4-amino-5-hydroxymethyl-2-methylpyrimidine 5-phosphotransferase | ATP + Toxopyrimidine → ADP + H+ + 4-Amino-5-phosphomethyl-2-methylpyrimidine | cytosol | 2.7.1.49 | DR_RS14455 | -
rxn03108_c0: ATP:4-amino-2-methyl-5-phosphomethylpyrimidine phosphotransferase | ATP + H+ + 4-Amino-5-phosphomethyl-2-methylpyrimidine → ADP + 4-Amino-2-methyl-5-diphosphomethylpyrimidine | cytosol | 2.7.4.7 | DR_RS14455 | -
rxn02305_c0: 2-methyl-4-amino-5-hydroxymethylpyrimidine-diphosphate:4-methyl-5-(2-phosphoethyl)-thiazole 2-methyl-4-aminopyridine-5-methenyltransferase | 4-Methyl-5--2-phosphoethyl-thiazole + 4-Amino-2-methyl-5-diphosphomethylpyrimidine → PPi + Thiamine phosphate | cytosol | 2.5.1.3 | DR_RS14470 | -
rxn23042_c0: thiamine-phosphate diphosphorylase | H+ + 4-Amino-2-methyl-5-diphosphomethylpyrimidine + 2-(2-Carboxy-4-methylthiazol-5-yl)ethyl phosphate → CO2 + PPi + Thiamine phosphate | cytosol | 2.5.1.3 | DR_RS14470 | -
rxn20643_c0: thiC (gene name) | S-Adenosyl-L-methionine + AIR ⇌ Formate + L-Methionine + 2 H+ + CO + 4-Amino-5-phosphomethyl-2-methylpyrimidine + 5'-Deoxyadenosine | cytosol | 4.1.99.17 | DR_RS14475 | -
rxn00440_c0: ATP:thiamine diphosphotransferase | ATP + Thiamin → AMP + TPP + H+ | cytosol | 2.7.6.2 | DR_RS02845 | -
rxn03909_c0: 1-Deoxy-D-xylulose-5-phosphate pyruvate-lyase (carboxylating) | Pyruvate + H+ + Glyceraldehyde3-phosphate → CO2 + 1-deoxy-D-xylulose5-phosphate | cytosol | 2.2.1.7 | DR_RS07555 | -

Genes: DR_RS14470, DR_RS14455, DR_RS02845, DR_RS07555, DR_RS14475